One subsystem of AGORA 1.03 Brevibacterium linens BL2, a genome-scale metabolic model of Brevibacterium linens BL2: 12 reactions and 26 genes.

1. acyl-CoA dehydrogenase (hexanoyl-CoA), EC 1.3.1.44
   proton + trans-Hex-2-enoyl-CoA + Nicotinamide adenine dinucleotide - reduced <-> Hexanoyl-CoA (n-C6:0CoA) + Nicotinamide adenine dinucleotide  (cytosol)
   Genes: g.878.peg.2902 or g.878.peg.1627 or g.878.peg.9 or g.878.peg.2327 or g.878.peg.2910 or g.878.peg.2370 or g.878.peg.3839 or g.878.peg.3299

2. (R)-3-Hydroxybutanoate:NAD+ oxidoreductase, EC 1.1.1.30
   (R)-3-hydroxybutyrate + Nicotinamide adenine dinucleotide <-> acetoacetate + proton + Nicotinamide adenine dinucleotide - reduced  (cytosol)
   Genes: g.878.peg.3234

3. R R butanediol dehydrogenase, EC 1.1.1.4
   R R 2 3 Butanediol + Nicotinamide adenine dinucleotide <-> (R)-Acetoin + proton + Nicotinamide adenine dinucleotide - reduced  (cytosol)
   Genes: g.878.peg.2591

4. glutaryl-CoA dehydrogenase
   Flavin adenine dinucleotide oxidized + glutaryl-CoA(5-) + proton -> crotonoyl-CoA(4-) + carbon dioxide + Flavin adenine dinucleotide reduced  (cytosol)
   Genes: g.878.peg.723 or g.878.peg.2400

5. acyl-CoA dehydrogenase (butanoyl-CoA), EC 1.3.1.44, 1.3.1.9, 1.3.99.2
   crotonoyl-CoA(4-) + proton + Nicotinamide adenine dinucleotide - reduced <-> Butanoyl-CoA + Nicotinamide adenine dinucleotide  (cytosol)
   Genes: g.878.peg.2902 or g.878.peg.1627 or g.878.peg.9 or g.878.peg.2327 or g.878.peg.2910 or g.878.peg.2370 or g.878.peg.3839 or g.878.peg.3299

6. acyl-CoA dehydrogenase (butanoyl-CoA)
   Butanoyl-CoA + Flavin adenine dinucleotide oxidized -> crotonoyl-CoA(4-) + Flavin adenine dinucleotide reduced  (cytosol)
   Genes: g.878.peg.296

7. Hydroxymethylglutaryl-CoA lyase, EC 4.1.3.4
   Hydroxymethylglutaryl-CoA -> acetoacetate + Acetyl-CoA  (cytosol)
   Genes: g.878.peg.3428 or g.878.peg.2203 or g.878.peg.3842 or g.878.peg.1839 or g.878.peg.596

8. acetoacetyl-CoA reductase reversible
   Acetoacetyl-CoA + proton + Nicotinamide adenine dinucleotide phosphate - reduced -> (S)-3-hydroxybutanoyl-CoA(4-) + Nicotinamide adenine dinucleotide phosphate  (cytosol)
   Genes: (g.878.peg.3386 or g.878.peg.2171) or (g.878.peg.2171 or g.878.peg.3386)

9. (S)-3-Hydroxybutanoyl-coa[c] 3-epimerase
   (S)-3-hydroxybutanoyl-CoA(4-) <-> (R)-3-hydroxybutanoyl-CoA(4-)  (cytosol)
   Genes: g.878.peg.79 or g.878.peg.79

10. (S,S)-Butane-2,3-diol:NAD+ oxidoreductase
   (S,S)-2,3-Butanediol + Nicotinamide adenine dinucleotide <-> (S)-Acetoin + proton + Nicotinamide adenine dinucleotide - reduced  (cytosol)
   Genes: g.878.peg.2591 or g.878.peg.3254

11. succinate-semialdehyde dehydrogenase (NAD), reversible
   Water + Nicotinamide adenine dinucleotide + Succinic semialdehyde <-> 2 proton + Nicotinamide adenine dinucleotide - reduced + Succinate  (cytosol)
   Genes: (g.878.peg.2677 or g.878.peg.2627) or (g.878.peg.604 or g.878.peg.1156)

12. succinate-semialdehyde dehydrogenase (NADP), reversible
   Water + Nicotinamide adenine dinucleotide phosphate + Succinic semialdehyde <-> 2 proton + Nicotinamide adenine dinucleotide phosphate - reduced + Succinate  (cytosol)
   Genes: (g.878.peg.2677 or g.878.peg.2627) or (g.878.peg.1156 or g.878.peg.604)

Subsystem: Butanoate metabolism